blankName (saracardoso/Metabolic_Models): ROS detoxification
Organism: Homo sapiens
10 reactions and 4 genes.

- 2 H+ + 2 O2- => H2O2 + O2 in the cytosol. MAR03960 (EC 1.15.1.1), encoded by SOD3 or SOD2 or SOD1. PMID 17603022, 6240978, 7876265.
- 2 H2O2 => 2 H2O + O2 in the cytosol. MAR03980 (EC 1.11.1.6), encoded by CAT. PMID 12054464, 1657986.
- 2 H2O2 => 2 H2O + O2 in the mitochondria. MAR03982 (EC 1.11.1.6), encoded by CAT. PMID 12054464, 1657986.
- bilirubin + bilirubin-bisglucuronoside => 2 bilirubin-monoglucuronoside in the endoplasmic reticulum. MAR04767 (EC 2.4.1.95), no gene assigned.
- hydroxide => hydroxyl radical in the cytosol. MAR06608, no gene assigned. Closed in the default model.
- 2 H+ + 2 O2- => H2O2 + O2 in the extracellular. MAR08409 (EC 1.15.1.1), encoded by SOD3.
- 2 H+ + 2 O2- => H2O2 + O2 in the mitochondria. MAR08410 (EC 1.15.1.1), encoded by SOD2.
- 2 H+ + 2 O2- => H2O2 + O2 in the nucleus. MAR08413 (EC 1.15.1.1), encoded by SOD1.
- 2 H+ + 2 O2- => H2O2 + O2 in the peroxisome. MAR08415 (EC 1.15.1.1), encoded by SOD1.
- 2 H2O2 => 2 H2O + O2 in the endoplasmic reticulum. Catalase, no gene assigned.